Carbon metabolism - Sphingobium yanoikuyae
KEGG pathway sya01200
Organism: Sphingobium yanoikuyae (Prokaryotes > Bacteria > Alphaproteobacteria > Sphingobium)
Genes are placed on KEGG's reference pathway by orthology. The organism may not use every step.
Class: Pathway map

Carbon metabolism is the most basic aspect of life. This map presents an overall view of central carbon metabolism, where the number of carbons is shown for each compound denoted by a circle, excluding a cofactor (CoA, CoM, THF, or THMPT) that is replaced by an asterisk. The map contains carbon utilization pathways of glycolysis (map00010), pentose phosphate pathway (map00030), and citrate cycle (map00020), and six known carbon fixation pathways (map00710 and map00720) as well as some pathways of methane metabolism (map00680). The six carbon fixation pathways are: (1) reductive pentose phosphate cycle (Calvin cycle) in plants and cyanobacteria that perform oxygenic photosynthesis, (2) reductive citrate cycle in photosynthetic green sulfur bacteria and some chemolithoautotrophs, (3) 3-hydroxypropionate bi-cycle in photosynthetic green nonsulfur bacteria, two variants of 4-hydroxybutyrate pathways in Crenarchaeota called (4) hydroxypropionate-hydroxybutyrate cycle and (5) dicarboxylate-hydroxybutyrate cycle, and (6) reductive acetyl-CoA pathway in methanogenic bacteria.

[Citrate cycle (TCA cycle, Krebs cycle) (module M00009, complete in this genome)]
Step 1: Acetyl-CoA + Oxaloacetate <=> Citrate. Citrate + CoA <=> Acetyl-CoA + H2O + Oxaloacetate (R00351, EC 2.3.3.1). Catalysed by citrate synthase: gltA (A6768_10155).
Step 2: Citrate => Isocitrate. Citrate <=> cis-Aconitate + H2O (R01325, EC 4.2.1.3). Catalysed by aconitate hydratase 2 / 2-methylisocitrate dehydratase: A6768_10035; aconitate hydratase A / 2-methylisocitrate dehydratase: acnA (A6768_03160). Then: Isocitrate <=> cis-Aconitate + H2O (R01900, EC 4.2.1.3). Catalysed by aconitate hydratase 2 / 2-methylisocitrate dehydratase: A6768_10035; aconitate hydratase A / 2-methylisocitrate dehydratase: acnA. Alternatively: Citrate <=> Isocitrate (R01324, EC 4.2.1.3). Catalysed by aconitate hydratase 2 / 2-methylisocitrate dehydratase: A6768_10035; aconitate hydratase A / 2-methylisocitrate dehydratase: acnA.
Step 3: Isocitrate => 2-Oxoglutarate. Isocitrate + NADP+ <=> Oxalosuccinate + NADPH + H+ (R01899, EC 1.1.1.42). Catalysed by isocitrate dehydrogenase: A6768_02515. Then: Oxalosuccinate <=> 2-Oxoglutarate + CO2 (R00268, EC 1.1.1.42). Catalysed by isocitrate dehydrogenase: A6768_02515. Alternatively: Isocitrate + NADP+ <=> 2-Oxoglutarate + CO2 + NADPH + H+ (R00267, EC 1.1.1.42). Catalysed by isocitrate dehydrogenase: A6768_02515.
Step 4: 2-Oxoglutarate + Enzyme N6-(lipoyl)lysine => [Dihydrolipoyllysine-residue succinyltransferase] S-succinyldihydrolipoyllysine. 2-Oxoglutarate + Thiamin diphosphate <=> 3-Carboxy-1-hydroxypropyl-ThPP + CO2 (R00621, EC 1.2.4.2). Catalysed by 2-oxoglutarate dehydrogenase E1 component: sucA (A6768_02460). Then: 3-Carboxy-1-hydroxypropyl-ThPP + Enzyme N6-(lipoyl)lysine <=> [Dihydrolipoyllysine-residue succinyltransferase] S-succinyldihydrolipoyllysine + Thiamin diphosphate (R03316, EC 1.2.4.2). Catalysed by 2-oxoglutarate dehydrogenase E1 component: sucA. Alternatively: 2-Oxoglutarate + Enzyme N6-(lipoyl)lysine <=> [Dihydrolipoyllysine-residue succinyltransferase] S-succinyldihydrolipoyllysine + CO2 (R01700, EC 1.2.4.2). Catalysed by 2-oxoglutarate dehydrogenase E1 component: sucA.
Step 5: [Dihydrolipoyllysine-residue succinyltransferase] S-succinyldihydrolipoyllysine => Succinyl-CoA + Enzyme N6-(dihydrolipoyl)lysine. Succinyl-CoA + Enzyme N6-(dihydrolipoyl)lysine <=> CoA + [Dihydrolipoyllysine-residue succinyltransferase] S-succinyldihydrolipoyllysine (R02570, EC 2.3.1.61). Catalysed by 2-oxoglutarate dehydrogenase E2 component (dihydrolipoamide succinyltransferase): A6768_02465.
Step 6: Enzyme N6-(dihydrolipoyl)lysine => Enzyme N6-(lipoyl)lysine. Enzyme N6-(dihydrolipoyl)lysine + NAD+ <=> Enzyme N6-(lipoyl)lysine + NADH + H+ (R07618, EC 1.8.1.4). Catalysed by dihydrolipoyl dehydrogenase: lpdA (A6768_02470), lpdA (A6768_10815), A6768_13450.
Step 7: Succinyl-CoA <=> Succinate. ATP + Succinate + CoA <=> ADP + Orthophosphate + Succinyl-CoA (R00405, EC 6.2.1.5). Catalysed by succinyl-CoA synthetase alpha subunit: A6768_02455; succinyl-CoA synthetase beta subunit: A6768_13935. Alternatively: Succinyl-CoA + Acetate <=> Acetyl-CoA + Succinate (R10343, EC 2.8.3.18). Catalysed by succinyl-CoA:acetate CoA-transferase: A6768_09665.
Step 8: Succinate <=> Fumarate. Quinone + Succinate <=> Hydroquinone + Fumarate (R02164, EC 1.3.5.1). Catalysed by succinate dehydrogenase flavoprotein subunit: A6768_25320; succinate dehydrogenase iron-sulfur subunit: A6768_02435; succinate dehydrogenase cytochrome b subunit: sdhC (A6768_25310); succinate dehydrogenase membrane anchor subunit: sdhD (A6768_25315).
Step 9: Fumarate <=> (S)-Malate. (S)-Malate <=> Fumarate + H2O (R01082, EC 4.2.1.2). Catalysed by fumarate hydratase, class I: A6768_24160; fumarate hydratase, class II: fumC (A6768_18085).
Step 10: (S)-Malate => Oxaloacetate. (S)-Malate + NAD+ <=> Oxaloacetate + NADH + H+ (R00342, EC 1.1.1.37). Catalysed by malate dehydrogenase: mdh (A6768_02450). Alternatively: (S)-Malate + Quinone <=> Oxaloacetate + Hydroquinone (R00361, EC 1.1.5.4). Catalysed by malate dehydrogenase (quinone): mqo (A6768_08780).

[Glycolysis, core module involving three-carbon compounds (module M00002, complete in this genome)]
Step 1: Glycerone phosphate <=> D-Glyceraldehyde 3-phosphate. D-Glyceraldehyde 3-phosphate <=> Glycerone phosphate (R01015, EC 5.3.1.1). Catalysed by triosephosphate isomerase (TIM): A6768_02840.
Step 2: D-Glyceraldehyde 3-phosphate <=> 3-Phospho-D-glyceroyl phosphate. D-Glyceraldehyde 3-phosphate + Orthophosphate + NAD+ <=> 3-Phospho-D-glyceroyl phosphate + NADH + H+ (R01061, EC 1.2.1.12). Catalysed by glyceraldehyde 3-phosphate dehydrogenase (phosphorylating): gap (A6768_03650).
Step 3: 3-Phospho-D-glyceroyl phosphate <=> 3-Phospho-D-glycerate. ATP + 3-Phospho-D-glycerate <=> ADP + 3-Phospho-D-glyceroyl phosphate (R01512, EC 2.7.2.3). Catalysed by phosphoglycerate kinase: pgk (A6768_03655).
Step 4: 3-Phospho-D-glycerate <=> 2-Phospho-D-glycerate. 2-Phospho-D-glycerate <=> 3-Phospho-D-glycerate (R01518, EC 5.4.2.11). Catalysed by 2,3-bisphosphoglycerate-dependent phosphoglycerate mutase: A6768_06010; 2,3-bisphosphoglycerate-dependent phosphoglycerate mutase: A6768_16400.
Step 5: 2-Phospho-D-glycerate <=> Phosphoenolpyruvate. 2-Phospho-D-glycerate <=> Phosphoenolpyruvate + H2O (R00658, EC 4.2.1.11). Catalysed by enolase 1/2/3: A6768_03920.
Step 6: Phosphoenolpyruvate => Pyruvate. ATP + Pyruvate <=> ADP + Phosphoenolpyruvate (R00200, EC 2.7.1.40). Catalysed by pyruvate kinase: pyk (A6768_25265).

[Glyoxylate cycle (module M00012, complete in this genome)]
Step 1: Acetyl-CoA + Oxaloacetate <=> Citrate. Reaction R00351 (gltA), as in step 1 of module M00009.
Step 2: Citrate => cis-Aconitate. Reaction R01325 (A6768_10035, acnA), as in step 2 of module M00009.
Step 3: cis-Aconitate => Isocitrate. Reaction R01900 (A6768_10035, acnA), as in step 2 of module M00009.
Step 4: Isocitrate => Glyoxylate. Isocitrate <=> Succinate + Glyoxylate (R00479, EC 4.1.3.1). Catalysed by isocitrate/methylisocitrate lyase: A6768_01520.
Step 5: Acetyl-CoA + Glyoxylate => (S)-Malate. (S)-Malate + CoA <=> Acetyl-CoA + H2O + Glyoxylate (R00472, EC 2.3.3.9). Catalysed by malate synthase: A6768_13695. Alternatively: L-Malyl-CoA <=> Acetyl-CoA + Glyoxylate (R00473). No gene is listed for this reaction. Then: L-Malyl-CoA + H2O <=> (S)-Malate + CoA (R10612, EC 3.1.2.30). Catalysed by (3S)-malyl-CoA thioesterase: A6768_15560.
Step 6: (S)-Malate <=> Oxaloacetate. Reaction R00342 (mdh), as in step 10 of module M00009.

[Pentose phosphate pathway, non-oxidative phase, fructose-6P => ribose-5P (module M00007, complete in this genome)]
Step 1: D-Fructose 6-phosphate + D-Glyceraldehyde 3-phosphate <=> D-Erythrose 4-phosphate + D-Xylulose 5-phosphate (R01067, EC 2.2.1.1). Catalysed by transketolase: tkt (A6768_03645), A6768_20295, A6768_20300.
Step 2: D-Erythrose 4-phosphate + D-Fructose 6-phosphate <=> Sedoheptulose 7-phosphate + D-Glyceraldehyde 3-phosphate. Sedoheptulose 7-phosphate + D-Glyceraldehyde 3-phosphate <=> D-Erythrose 4-phosphate + D-Fructose 6-phosphate (R08575, EC 2.2.1.2). Catalysed by transaldolase: fsa (A6768_01335).
Step 3: Sedoheptulose 7-phosphate + D-Glyceraldehyde 3-phosphate <=> D-Ribose 5-phosphate + D-Xylulose 5-phosphate (R01641, EC 2.2.1.1). Catalysed by transketolase: tkt, A6768_20295, A6768_20300.
Step 4: D-Xylulose 5-phosphate <=> D-Ribulose 5-phosphate. D-Ribulose 5-phosphate <=> D-Xylulose 5-phosphate (R01529, EC 5.1.3.1). Catalysed by ribulose-phosphate 3-epimerase: A6768_19685.
Step 5: D-Ribulose 5-phosphate <=> D-Ribose 5-phosphate. D-Ribose 5-phosphate <=> D-Ribulose 5-phosphate (R01056, EC 5.3.1.6). Catalysed by ribose 5-phosphate isomerase B: rpiB (A6768_04305).

[Entner-Doudoroff pathway, glucose-6P => glyceraldehyde-3P + pyruvate (module M00008, complete in this genome)]
Step 1: beta-D-Glucose 6-phosphate => D-Glucono-1,5-lactone 6-phosphate. beta-D-Glucose 6-phosphate + NADP+ <=> D-Glucono-1,5-lactone 6-phosphate + NADPH + H+ (R02736, EC 1.1.1.363, 1.1.1.49). Catalysed by glucose-6-phosphate 1-dehydrogenase: zwf (A6768_04480).
Step 2: D-Glucono-1,5-lactone 6-phosphate => 6-Phospho-D-gluconate. D-Glucono-1,5-lactone 6-phosphate + H2O <=> 6-Phospho-D-gluconate (R02035, EC 3.1.1.31). Catalysed by 6-phosphogluconolactonase: pgl (A6768_04525).
Step 3: 6-Phospho-D-gluconate => 2-Dehydro-3-deoxy-6-phospho-D-gluconate. 6-Phospho-D-gluconate <=> 2-Dehydro-3-deoxy-6-phospho-D-gluconate + H2O (R02036, EC 4.2.1.12). Catalysed by phosphogluconate dehydratase: A6768_04475.
Step 4: 2-Dehydro-3-deoxy-6-phospho-D-gluconate <=> D-Glyceraldehyde 3-phosphate + Pyruvate (R05605, EC 4.1.2.14). Catalysed by 2-dehydro-3-deoxyphosphogluconate aldolase / (4S)-4-hydroxy-2-oxoglutarate aldolase: A6768_04465.

[Glycine cleavage system (module M00621, complete in this genome)]
Step 1: Glycine + Lipoylprotein <=> [Protein]-S8-aminomethyldihydrolipoyllysine + CO2 (R03425, EC 1.4.4.2). Catalysed by glycine cleavage system P protein (glycine dehydrogenase) subunit 1: A6768_14960; glycine cleavage system P protein (glycine dehydrogenase) subunit 2: A6768_14955.
Step 2: [Protein]-S8-aminomethyldihydrolipoyllysine + Tetrahydrofolate <=> Dihydrolipoylprotein + 5,10-Methylenetetrahydrofolate + Ammonia (R04125, EC 2.1.2.10). Catalysed by glycine cleavage system T protein (aminomethyltransferase): A6768_14970.
Step 3: Dihydrolipoylprotein => Lipoylprotein. Dihydrolipoylprotein + NAD+ <=> Lipoylprotein + NADH + H+ (R03815, EC 1.8.1.4). Catalysed by dihydrolipoyl dehydrogenase: lpdA, A6768_13450.
Step 4: From the substrate of step 2: Glycine + Tetrahydrofolate => Ammonia + 5,10-Methylenetetrahydrofolate. Glycine + Tetrahydrofolate + NAD+ <=> 5,10-Methylenetetrahydrofolate + Ammonia + CO2 + NADH + H+ (R01221, EC 1.4.1.27). Catalysed by glycine cleavage system P protein (glycine dehydrogenase) subunit 1: A6768_14960; glycine cleavage system P protein (glycine dehydrogenase) subunit 2: A6768_14955; dihydrolipoyl dehydrogenase: lpdA, A6768_13450; glycine cleavage system T protein (aminomethyltransferase): A6768_14970; glycine cleavage system H protein: gcvH (A6768_14965).

[Serine biosynthesis, glycerate-3P => serine (module M00020, complete in this genome)]
Step 1: 3-Phospho-D-glycerate => 3-Phosphonooxypyruvate. 3-Phospho-D-glycerate + NAD+ <=> 3-Phosphonooxypyruvate + NADH + H+ (R01513, EC 1.1.1.95). Catalysed by D-3-phosphoglycerate dehydrogenase / 2-oxoglutarate reductase: A6768_23535.
Step 2: 3-Phosphonooxypyruvate => O-Phospho-L-serine. O-Phospho-L-serine + 2-Oxoglutarate <=> 3-Phosphonooxypyruvate + L-Glutamate (R04173, EC 2.6.1.52). Catalysed by phosphoserine aminotransferase: A6768_23530.
Step 3: O-Phospho-L-serine => L-Serine. O-Phospho-L-serine + H2O <=> L-Serine + Orthophosphate (R00582, EC 3.1.3.3). Catalysed by phosphoserine phosphatase: serB (A6768_04060).

[Propanoyl-CoA metabolism, propanoyl-CoA => succinyl-CoA (module M00741, complete in this genome)]
Step 1: Propanoyl-CoA => (S)-Methylmalonyl-CoA. ATP + Propanoyl-CoA + HCO3- <=> ADP + Orthophosphate + (S)-Methylmalonyl-CoA (R01859, EC 6.4.1.3). Catalysed by propionyl-CoA carboxylase alpha subunit: A6768_08910; propionyl-CoA carboxylase beta subunit: A6768_08945.
Step 2: (S)-Methylmalonyl-CoA => (R)-Methylmalonyl-CoA. (R)-Methylmalonyl-CoA <=> (S)-Methylmalonyl-CoA (R02765, EC 5.1.99.1). Catalysed by methylmalonyl-CoA/ethylmalonyl-CoA epimerase: mce (A6768_08935).
Step 3: (R)-Methylmalonyl-CoA <=> Succinyl-CoA (R00833, EC 5.4.99.2). Catalysed by methylmalonyl-CoA mutase: A6768_08930.

[Cysteine biosynthesis, serine => cysteine (module M00021, complete in this genome)]
Step 1: L-Serine => O-Acetyl-L-serine. L-Serine + Acetyl-CoA <=> O-Acetyl-L-serine + CoA (R00586, EC 2.3.1.30). Catalysed by serine O-acetyltransferase: A6768_02205, A6768_06165, A6768_25005.
Step 2: O-Acetyl-L-serine + Hydrogen sulfide => L-Cysteine. O-Acetyl-L-serine + Hydrogen sulfide <=> L-Cysteine + Acetate (R00897, EC 2.5.1.47). Catalysed by cysteine synthase: A6768_15085, cysK (A6768_17670).

[CAM (Crassulacean acid metabolism), light (module M00169, complete in this genome)]
Step 1: (S)-Malate <=> Pyruvate + CO2. (S)-Malate + NADP+ <=> Pyruvate + CO2 + NADPH + H+ (R00216, EC 1.1.1.40). Catalysed by malate dehydrogenase (oxaloacetate-decarboxylating)(NADP+): A6768_13705, A6768_21350.
Step 2: Pyruvate => Phosphoenolpyruvate. ATP + Pyruvate + Orthophosphate <=> AMP + Phosphoenolpyruvate + Diphosphate (R00206, EC 2.7.9.1). Catalysed by pyruvate, orthophosphate dikinase: A6768_09285.

[Reductive pentose phosphate cycle (Calvin cycle) (module M00165, partly present)]
Step 1: CO2 + D-Ribulose 1,5-bisphosphate => 3-Phospho-D-glycerate. Reaction R00024. No gene is listed for this step.
Step 2: 3-Phospho-D-glycerate <=> 3-Phospho-D-glyceroyl phosphate. Reaction R01512 (pgk), as in step 3 of module M00002.
Step 3: 3-Phospho-D-glyceroyl phosphate <=> D-Glyceraldehyde 3-phosphate. Reaction R01061 (gap), as in step 2 of module M00002.
Step 4: D-Glyceraldehyde 3-phosphate <=> Glycerone phosphate. Reaction R01015 (A6768_02840), as in step 1 of module M00002.
Step 5: D-Glyceraldehyde 3-phosphate + Glycerone phosphate <=> D-Fructose 1,6-bisphosphate. D-Fructose 1,6-bisphosphate <=> Glycerone phosphate + D-Glyceraldehyde 3-phosphate (R01068, EC 4.1.2.13). Catalysed by fructose-bisphosphate aldolase, class I: A6768_03670.
Step 6: D-Fructose 1,6-bisphosphate => D-Fructose 6-phosphate. D-Fructose 1,6-bisphosphate + H2O <=> D-Fructose 6-phosphate + Orthophosphate (R00762, EC 3.1.3.11). Catalysed by fructose-1,6-bisphosphatase I: A6768_11185; fructose-1,6-bisphosphatase II / sedoheptulose-1,7-bisphosphatase: glpX (A6768_24395).
Step 7: D-Fructose 6-phosphate + D-Glyceraldehyde 3-phosphate <=> D-Erythrose 4-phosphate + D-Xylulose 5-phosphate. Reaction R01067 (tkt, A6768_20295, A6768_20300), as in step 1 of module M00007.
Step 8: D-Erythrose 4-phosphate + Glycerone phosphate => Sedoheptulose 1,7-bisphosphate. Sedoheptulose 1,7-bisphosphate <=> Glycerone phosphate + D-Erythrose 4-phosphate (R01829, EC 4.1.2.13). Catalysed by fructose-bisphosphate aldolase, class I: A6768_03670.
Step 9: From the product of step 7: D-Erythrose 4-phosphate + D-Fructose 6-phosphate <=> Sedoheptulose 7-phosphate + D-Glyceraldehyde 3-phosphate. Reaction R08575 (fsa), as in step 2 of module M00007.
Step 10: From the product of step 8: Sedoheptulose 1,7-bisphosphate => Sedoheptulose 7-phosphate. Sedoheptulose 1,7-bisphosphate + H2O <=> Sedoheptulose 7-phosphate + Orthophosphate (R01845, EC 3.1.3.11, 3.1.3.37). Catalysed by fructose-1,6-bisphosphatase II / sedoheptulose-1,7-bisphosphatase: glpX.
Step 11: Sedoheptulose 7-phosphate + D-Glyceraldehyde 3-phosphate <=> D-Ribose 5-phosphate + D-Xylulose 5-phosphate. Reaction R01641 (tkt, A6768_20295, A6768_20300), as in step 3 of module M00007.
Step 12: D-Ribose 5-phosphate <=> D-Ribulose 5-phosphate. Reaction R01056 (rpiB), as in step 5 of module M00007.
Step 13: From the product of step 11: D-Xylulose 5-phosphate <=> D-Ribulose 5-phosphate. Reaction R01529 (A6768_19685), as in step 4 of module M00007.
Step 14: D-Ribulose 5-phosphate => D-Ribulose 1,5-bisphosphate. Reaction R01523. No gene is listed for this step.

[Pentose phosphate pathway (Pentose phosphate cycle) (module M00004, partly present)]
Step 1: beta-D-Glucose 6-phosphate => D-Glucono-1,5-lactone 6-phosphate. Reaction R02736 (zwf), as in step 1 of module M00008. Alternatively: beta-D-Glucose 6-phosphate + NAD+ <=> D-Glucono-1,5-lactone 6-phosphate + NADH + H+ (R10907, EC 1.1.1.363). Catalysed by glucose-6-phosphate 1-dehydrogenase: zwf.
Step 2: D-Glucono-1,5-lactone 6-phosphate => 6-Phospho-D-gluconate. Reaction R02035 (pgl), as in step 2 of module M00008.
Step 3: 6-Phospho-D-gluconate => D-Ribulose 5-phosphate. Reaction R01528 or R10221. No gene is listed for this step.
Step 4: D-Ribulose 5-phosphate <=> D-Xylulose 5-phosphate. Reaction R01529 (A6768_19685), as in step 4 of module M00007.
Step 5: From the product of step 3: D-Ribulose 5-phosphate <=> D-Ribose 5-phosphate. Reaction R01056 (rpiB), as in step 5 of module M00007.
Step 6: D-Ribose 5-phosphate + D-Xylulose 5-phosphate <=> Sedoheptulose 7-phosphate + D-Glyceraldehyde 3-phosphate. Reaction R01641 (tkt, A6768_20295, A6768_20300), as in step 3 of module M00007.
Step 7: Sedoheptulose 7-phosphate + D-Glyceraldehyde 3-phosphate <=> D-Erythrose 4-phosphate + D-Fructose 6-phosphate. Reaction R08575 (fsa), as in step 2 of module M00007.
Step 8: D-Erythrose 4-phosphate + D-Xylulose 5-phosphate <=> D-Fructose 6-phosphate + D-Glyceraldehyde 3-phosphate. Reaction R01067 (tkt, A6768_20295, A6768_20300), as in step 1 of module M00007.
Step 9: D-Fructose 6-phosphate <=> alpha-D-Glucose 6-phosphate. alpha-D-Glucose 6-phosphate <=> D-Fructose 6-phosphate (R13199, EC 5.3.1.9). Catalysed by glucose-6-phosphate isomerase: A6768_08980.
Step 10: alpha-D-Glucose 6-phosphate <=> beta-D-Glucose 6-phosphate (R02739, EC 5.3.1.9). Catalysed by glucose-6-phosphate isomerase: A6768_08980.

[Ethylmalonyl pathway (module M00373, partly present)]
Step 1: Acetyl-CoA <=> Acetoacetyl-CoA. 2 Acetyl-CoA <=> CoA + Acetoacetyl-CoA (R00238, EC 2.3.1.16, 2.3.1.9). Catalysed by acetyl-CoA C-acetyltransferase: A6768_04545, A6768_05865, A6768_05900, A6768_08885, A6768_11875, A6768_12155, A6768_12495, A6768_20675, A6768_20690, A6768_22285, A6768_22685.
Step 2: Acetoacetyl-CoA <=> (R)-3-Hydroxybutanoyl-CoA. (R)-3-Hydroxybutanoyl-CoA + NADP+ <=> Acetoacetyl-CoA + NADPH + H+ (R01977, EC 1.1.1.36). Catalysed by acetoacetyl-CoA reductase: A6768_17610.
Step 3: (R)-3-Hydroxybutanoyl-CoA <=> Crotonoyl-CoA. Reaction R03027. No gene is listed for this step.
Step 4: Crotonoyl-CoA => (2S)-Ethylmalonyl-CoA. Reaction R09291. No gene is listed for this step.
Step 5: (2S)-Ethylmalonyl-CoA <=> (2R)-Ethylmalonyl-CoA (R09979, EC 5.1.99.1). Catalysed by methylmalonyl-CoA/ethylmalonyl-CoA epimerase: mce.
Step 6: (2R)-Ethylmalonyl-CoA => (2S)-Methylsuccinyl-CoA. Reaction R09292. No gene is listed for this step.
Step 7: (2S)-Methylsuccinyl-CoA => 2-Methylfumaryl-CoA. (2S)-Methylsuccinyl-CoA + Electron-transferring flavoprotein <=> 2-Methylfumaryl-CoA + Reduced electron-transferring flavoprotein (R09293, EC 1.3.8.12). Catalysed by (2S)-methylsuccinyl-CoA dehydrogenase: A6768_05870.
Step 8: 2-Methylfumaryl-CoA <=> L-erythro-3-Methylmalyl-CoA. Reaction R05076. No gene is listed for this step.
Step 9: L-erythro-3-Methylmalyl-CoA <=> Propanoyl-CoA + Glyoxylate. Reaction R00934. No gene is listed for this step.
Step 10: Glyoxylate <=> L-Malyl-CoA. Reaction R00473. No gene is listed for this step.
Step 11: L-Malyl-CoA => (S)-Malate. Reaction R10612 (A6768_15560), as in step 5 of module M00012.
Step 12: From the product of step 9: Propanoyl-CoA => (S)-Methylmalonyl-CoA. Reaction R01859 (A6768_08910, A6768_08945), as in step 1 of module M00741.
Step 13: (S)-Methylmalonyl-CoA => (R)-Methylmalonyl-CoA. Reaction R02765 (mce), as in step 2 of module M00741.
Step 14: (R)-Methylmalonyl-CoA => Succinyl-CoA. Reaction R00833 (A6768_08930), as in step 3 of module M00741.

[C4-dicarboxylic acid cycle, phosphoenolpyruvate carboxykinase type (module M00170, partly present)]
Step 1: Phosphoenolpyruvate => Oxaloacetate. Orthophosphate + Oxaloacetate <=> H2O + Phosphoenolpyruvate + CO2 (R00345, EC 4.1.1.31). Catalysed by phosphoenolpyruvate carboxylase: A6768_11120, A6768_18430.
Step 2: Oxaloacetate <=> L-Aspartate. Reaction R00355. No gene is listed for this step.
Step 3: L-Aspartate <=> Oxaloacetate. Reaction R00355. No gene is listed for this step.
Step 4: Oxaloacetate => Phosphoenolpyruvate. ATP + Oxaloacetate <=> ADP + Phosphoenolpyruvate + CO2 (R00341, EC 4.1.1.49). Catalysed by phosphoenolpyruvate carboxykinase (ATP): A6768_15600.

[Further reactions]
Acetyl-CoA => Malonyl-CoA. ATP + Acetyl-CoA + HCO3- <=> ADP + Orthophosphate + Malonyl-CoA (R00742, EC 6.4.1.2). Catalysed by acetyl-CoA carboxylase, biotin carboxylase subunit: accC (A6768_00120); acetyl-CoA carboxylase carboxyl transferase subunit alpha: A6768_02620; acetyl-CoA carboxylase carboxyl transferase subunit beta: A6768_13535; acetyl-CoA carboxylase biotin carboxyl carrier protein: accB (A6768_00125).
3-Hydroxypropionyl-CoA => Propenoyl-CoA. 3-Hydroxypropionyl-CoA <=> Propenoyl-CoA + H2O (R03045, EC 4.2.1.17). Catalysed by 3-hydroxyacyl-CoA dehydrogenase / enoyl-CoA hydratase / 3-hydroxybutyryl-CoA epimerase: A6768_04540, A6768_22690.
2-Methylfumaryl-CoA <=> 3-Methylfumaryl-CoA (R09283, EC 5.4.1.3). Catalysed by 2-methylfumaryl-CoA isomerase: A6768_05915.
3-Methylfumaryl-CoA => (3S)-Citramalyl-CoA. 3-Methylfumaryl-CoA + H2O <=> (3S)-Citramalyl-CoA (R09282, EC 4.2.1.153). Catalysed by 3-methylfumaryl-CoA hydratase: A6768_05910.
Crotonoyl-CoA <=> (S)-3-Hydroxybutanoyl-CoA. (S)-3-Hydroxybutanoyl-CoA <=> Crotonoyl-CoA + H2O (R03026, EC 4.2.1.17). Catalysed by 3-hydroxyacyl-CoA dehydrogenase / enoyl-CoA hydratase / 3-hydroxybutyryl-CoA epimerase: A6768_04540, A6768_22690.
(S)-3-Hydroxybutanoyl-CoA <=> Acetoacetyl-CoA. (S)-3-Hydroxybutanoyl-CoA + NAD+ <=> Acetoacetyl-CoA + NADH + H+ (R01975, EC 1.1.1.35). Catalysed by 3-hydroxyacyl-CoA dehydrogenase / enoyl-CoA hydratase / 3-hydroxybutyryl-CoA epimerase: A6768_04540, A6768_22690; 3-hydroxyacyl-CoA dehydrogenase: A6768_05800, A6768_12355.
alpha-D-Glucose => alpha-D-Glucose 6-phosphate. ATP + alpha-D-Glucose <=> ADP + alpha-D-Glucose 6-phosphate (R01786, EC 2.7.1.2). Catalysed by glucokinase: glk (A6768_04470).
Hydrogen peroxide => Oxygen. 2 Hydrogen peroxide <=> Oxygen + 2 H2O (R00009, EC 1.11.1.6). Catalysed by catalase: A6768_08465, A6768_22760, A6768_24380.
Glycine => L-Serine. 5,10-Methylenetetrahydrofolate + Glycine + H2O <=> Tetrahydrofolate + L-Serine (R00945, EC 2.1.2.1). Catalysed by glycine hydroxymethyltransferase: glyA (A6768_04300).
D-Glycerate => 3-Phospho-D-glycerate. ATP + D-Glycerate <=> ADP + 3-Phospho-D-glycerate (R01514, EC 2.7.1.31). Catalysed by D-glycerate 3-kinase: A6768_02295.
Acetate => Acetyl-CoA. ATP + Acetate + CoA <=> AMP + Diphosphate + Acetyl-CoA (R00235, EC 6.2.1.1). Catalysed by acetyl-CoA synthetase: acs (A6768_17030), A6768_20605, acs (A6768_22005).
10-Formyltetrahydrofolate => 5,10-Methenyltetrahydrofolate. 5,10-Methenyltetrahydrofolate + H2O <=> 10-Formyltetrahydrofolate + H+ (R01655, EC 3.5.4.9). Catalysed by methylenetetrahydrofolate dehydrogenase (NADP+) / methenyltetrahydrofolate cyclohydrolase: A6768_17080.
5,10-Methenyltetrahydrofolate => 5,10-Methylenetetrahydrofolate. 5,10-Methylenetetrahydrofolate + NADP+ <=> 5,10-Methenyltetrahydrofolate + NADPH (R01220, EC 1.5.1.5). Catalysed by methylenetetrahydrofolate dehydrogenase (NADP+) / methenyltetrahydrofolate cyclohydrolase: A6768_17080.
5,10-Methylenetetrahydrofolate => 5-Methyltetrahydrofolate. 5-Methyltetrahydrofolate + NAD+ <=> 5,10-Methylenetetrahydrofolate + NADH + H+ (R07168, EC 1.5.1.54). Catalysed by methylenetetrahydrofolate reductase (NADH): A6768_00640.
3-Oxopropanoate => Acetyl-CoA. 3-Oxopropanoate + CoA + NAD+ <=> Acetyl-CoA + CO2 + NADH + H+ (R00705, EC 1.2.1.18, 1.2.1.27). Catalysed by malonate-semialdehyde dehydrogenase (acetylating) / methylmalonate-semialdehyde dehydrogenase: mmsA (A6768_17545), mmsA (A6768_20780).
3-Oxopropanoate => Acetyl-CoA. 3-Oxopropanoate + CoA + NADP+ <=> Acetyl-CoA + CO2 + NADPH + H+ (R00706, EC 1.2.1.18). Catalysed by malonate-semialdehyde dehydrogenase (acetylating) / methylmalonate-semialdehyde dehydrogenase: mmsA.
2-Dehydro-3-deoxy-D-gluconate => 2-Dehydro-3-deoxy-6-phospho-D-gluconate. ATP + 2-Dehydro-3-deoxy-D-gluconate <=> ADP + 2-Dehydro-3-deoxy-6-phospho-D-gluconate (R01541, EC 2.7.1.45). Catalysed by 2-dehydro-3-deoxygluconokinase: A6768_14130.
D-Ribose 5-phosphate <=> 5-Phospho-alpha-D-ribose 1-diphosphate. ATP + D-Ribose 5-phosphate <=> AMP + 5-Phospho-alpha-D-ribose 1-diphosphate (R01049, EC 2.7.6.1). Catalysed by ribose-phosphate pyrophosphokinase: A6768_19815.
(Z)-But-2-ene-1,2,3-tricarboxylate <=> (2S,3R)-3-Hydroxybutane-1,2,3-tricarboxylate. (2S,3R)-3-Hydroxybutane-1,2,3-tricarboxylate <=> (Z)-But-2-ene-1,2,3-tricarboxylate + H2O (R04425, EC 4.2.1.99). Catalysed by aconitate hydratase 2 / 2-methylisocitrate dehydratase: A6768_10035; aconitate hydratase A / 2-methylisocitrate dehydratase: acnA.
Pyruvate => Acetyl-CoA. Pyruvate + CoA + NAD+ <=> Acetyl-CoA + CO2 + NADH + H+ (R00209, EC 1.2.1.104). Catalysed by pyruvate dehydrogenase E1 component subunit alpha: pdhA (A6768_03930); pyruvate dehydrogenase E1 component subunit beta: A6768_03935; dihydrolipoyl dehydrogenase: lpdA, A6768_13450; pyruvate dehydrogenase E2 component (dihydrolipoyllysine-residue acetyltransferase): A6768_10825, A6768_12450.
(S)-3-Hydroxybutanoyl-CoA <=> Acetoacetyl-CoA. (S)-3-Hydroxybutanoyl-CoA + NADP+ <=> Acetoacetyl-CoA + NADPH + H+ (R01976, EC 1.1.1.157). Catalysed by 3-hydroxybutyryl-CoA dehydrogenase: A6768_21860.
2-Oxoglutarate => Succinyl-CoA. 2-Oxoglutarate + CoA + NAD+ <=> Succinyl-CoA + CO2 + NADH + H+ (R08549, EC 1.2.1.105). Catalysed by 2-oxoglutarate dehydrogenase E1 component: sucA; dihydrolipoyl dehydrogenase: lpdA, A6768_13450; 2-oxoglutarate dehydrogenase E2 component (dihydrolipoamide succinyltransferase): A6768_02465.
alpha-D-Glucose 6-phosphate <=> beta-D-Fructose 6-phosphate (R02740, EC 5.3.1.9). Catalysed by glucose-6-phosphate isomerase: A6768_08980.
L-Serine => Ammonia + Pyruvate. L-Serine <=> Pyruvate + Ammonia (R00220, EC 4.3.1.17, 4.3.1.19). Catalysed by L-serine dehydratase: A6768_03380; threonine dehydratase: A6768_00425, A6768_05325, A6768_09640.
D-Gluconic acid => 6-Phospho-D-gluconate. ATP + D-Gluconic acid <=> ADP + 6-Phospho-D-gluconate (R01737, EC 2.7.1.12). Catalysed by gluconokinase: A6768_17200.
Formaldehyde => Formate. S-Formylglutathione + H2O <=> Formate + Glutathione (R00527, EC 3.1.2.12). Catalysed by S-formylglutathione hydrolase: fghA (A6768_05590).
Formaldehyde => Formate. S-(Hydroxymethyl)glutathione + NAD+ <=> S-Formylglutathione + NADH + H+ (R06983, EC 1.1.1.284). Catalysed by S-(hydroxymethyl)glutathione dehydrogenase / alcohol dehydrogenase: A6768_05580, A6768_08290.
D-Glucono-1,5-lactone => D-Gluconic acid. D-Glucono-1,5-lactone + H2O <=> D-Gluconic acid (R01519, EC 3.1.1.17). Catalysed by gluconolactonase: A6768_02015, A6768_05785.

[Modules complete in this genome]
Serine biosynthesis, glycerate-3P => serine (M00020)
Cysteine biosynthesis, serine => cysteine (M00021)
Citrate cycle, first carbon oxidation, oxaloacetate => 2-oxoglutarate (M00010)
Citrate cycle, second carbon oxidation, 2-oxoglutarate => oxaloacetate (M00011)
Glyoxylate cycle (M00012)
Glycolysis, core module involving three-carbon compounds (M00002)
PRPP biosynthesis, ribose-5P => PRPP (M00005)
Pentose phosphate pathway, non-oxidative phase, fructose-6P => ribose-5P (M00007)
Entner-Doudoroff pathway, glucose-6P => glyceraldehyde-3P + pyruvate (M00008)
Citrate cycle (TCA cycle, Krebs cycle) (M00009)
Propanoyl-CoA metabolism, propanoyl-CoA => succinyl-CoA (M00741)
Glycine cleavage system (M00621)
CAM (Crassulacean acid metabolism), dark (M00168)
Pyruvate oxidation, pyruvate => acetyl-CoA (M00307)
CAM (Crassulacean acid metabolism), light (M00169)
